Tyrosine metabolism in Limosilactobacillus frumenti
Subsystem of Limosilactobacillus_frumenti_MAG_01_testmultiplegenomes (TheMEMOLab/SalmonMicrobialGenomeAtlas_SMGA), a genome-scale metabolic model of Limosilactobacillus frumenti. It holds 4 reactions and 8 genes.

reaction | equation | compartment | EC | gene rule | PMID
2-oxo-hept-3-ene-1,7-dioate hydratase | 2-Oxohept-3-ene-1,7-dioate + H2O → 2,4-Dihydroxyhept-2-enedioate | cytosol | 4.2.1.- | Limosilactobacillus_frumenti_MAG_01__testmultiplegenomes.RAST.CDS.873 or Limosilactobacillus_frumenti_MAG_01__testmultiplegenomes.RAST.CDS.974 | -
prephenate dehydrogenase | NAD+ + Prephenate → 3-(4-hydroxyphenyl)pyruvate + CO2 + NADH | cytosol | 1.3.1.12 | Limosilactobacillus_frumenti_MAG_01__testmultiplegenomes.RAST.CDS.920 or Limosilactobacillus_frumenti_MAG_01__testmultiplegenomes.RAST.CDS.1208 | -
Tyrosine Transaminase | 2-Oxoglutarate + L-tyrosine ⇌ 3-(4-hydroxyphenyl)pyruvate + L-glutamate | cytosol | 2.6.1.1, 2.6.1.5, 2.6.1.57 | Limosilactobacillus_frumenti_MAG_01__testmultiplegenomes.RAST.CDS.1468 or Limosilactobacillus_frumenti_MAG_01__testmultiplegenomes.RAST.CDS.721 or Limosilactobacillus_frumenti_MAG_01__testmultiplegenomes.RAST.CDS.1473 or Limosilactobacillus_frumenti_MAG_01__testmultiplegenomes.RAST.CDS.675 | -
PrephenateNADP+ oxidoreductase(decarboxylating) | NADP+ + Prephenate → 3-(4-hydroxyphenyl)pyruvate + CO2 + NADPH | cytosol | 1.3.1.13 | Limosilactobacillus_frumenti_MAG_01__testmultiplegenomes.RAST.CDS.920 | -

Genes: Limosilactobacillus_frumenti_MAG_01__testmultiplegenomes.RAST.CDS.873, Limosilactobacillus_frumenti_MAG_01__testmultiplegenomes.RAST.CDS.974, Limosilactobacillus_frumenti_MAG_01__testmultiplegenomes.RAST.CDS.920, Limosilactobacillus_frumenti_MAG_01__testmultiplegenomes.RAST.CDS.1208, Limosilactobacillus_frumenti_MAG_01__testmultiplegenomes.RAST.CDS.1468, Limosilactobacillus_frumenti_MAG_01__testmultiplegenomes.RAST.CDS.721, Limosilactobacillus_frumenti_MAG_01__testmultiplegenomes.RAST.CDS.1473, Limosilactobacillus_frumenti_MAG_01__testmultiplegenomes.RAST.CDS.675